A KEGG organism pathway
Organism: Variovorax sp. YR566 (Prokaryotes > Bacteria > Betaproteobacteria > Variovorax)
The steps and any description are KEGG's general ones. This genome's genes are matched to them by orthology.
Only part of this genome's gene assignments is listed here.

## Reactions
Enzyme N6-(dihydrolipoyl)lysine => Enzyme N6-(lipoyl)lysine. Enzyme N6-(dihydrolipoyl)lysine + NAD+ <=> Enzyme N6-(lipoyl)lysine + NADH + H+ (R07618, EC 1.8.1.4). Catalysed by dihydrolipoyl dehydrogenase: lpdA (ACTG4X_14790), lpdA (ACTG4X_14840).
(R)-Methylmalonyl-CoA <=> Succinyl-CoA (R00833, EC 5.4.99.2). Catalysed by methylmalonyl-CoA mutase: scpA (ACTG4X_14605).
2-Methylacetoacetyl-CoA => Propanoyl-CoA + Acetyl-CoA. Propanoyl-CoA + Acetyl-CoA <=> CoA + 2-Methylacetoacetyl-CoA (R00927, EC 2.3.1.16). Catalysed by acetyl-CoA acyltransferase: ACTG4X_22735.
Acetyl-CoA <=> Acetoacetyl-CoA. 2 Acetyl-CoA <=> CoA + Acetoacetyl-CoA (R00238, EC 2.3.1.16). Catalysed by acetyl-CoA acyltransferase: ACTG4X_22735.
(S)-3-Hydroxyisobutyrate <=> (S)-Methylmalonate semialdehyde. (S)-3-Hydroxyisobutyrate + NAD+ <=> (S)-Methylmalonate semialdehyde + NADH + H+ (R05066, EC 1.1.1.31). Catalysed by 3-hydroxyisobutyrate dehydrogenase: mmsB (ACTG4X_21390).

The pathway described above: Valine, leucine and isoleucine degradation - Variovorax sp. YR566
KEGG pathway vay00280
Class: Metabolism > Amino acid metabolism
